One subsystem of Model Exported from COBRA Toolbox (emilpaulitz/PCM), a genome-scale metabolic model of an organism or community that the file does not name: 4 reactions and 2 genes.

- Malate + NAD+ => NADH + Oxaloacetate + H+, proton in the chloroplast. (S)-malate:NAD+ oxidoreductase (EC 1.1.1.37), encoded by ATBur_0_3G43060.
- NADH + Oxaloacetate + H+, proton => Malate + NAD+ in the chloroplast. (S)-malate:NAD+ oxidoreductase (reversible) (EC 1.1.1.37), encoded by ATBur_0_3G43060.
- NADP+ + Malate => NADPH + Oxaloacetate + H+, proton in the chloroplast. (S)-malate:NADP+ oxidoreductase (EC 1.1.1.82), encoded by ATBur_0_5G57080.
- NADPH + Oxaloacetate + H+, proton => NADP+ + Malate in the chloroplast. (S)-malate:NADP+ oxidoreductase (reversible) (EC 1.1.1.82), encoded by ATBur_0_5G57080.

Genes: ATBur_0_3G43060, ATBur_0_5G57080

Subsystem: MetaCyc:malate-oxaloacetate shuttle II